# Biosynthesis of amino acids - Carettochelys insculpta (pitted-shelled turtle)
KEGG pathway ciz01230
Organism: Carettochelys insculpta (pitted-shelled turtle) (Eukaryotes > Animals > Reptiles > Testudines)
The steps and any description are KEGG's general ones. This genome's genes are matched to them by orthology.
Only part of this genome's gene assignments is listed here.
Class: Pathway map

This map presents a modular architecture of the biosynthesis pathways of twenty amino acids, which may be viewed as consisting of the core part and its extensions. The core part is the KEGG module for conversion of three-carbon compounds from glyceraldehyde-3P to pyruvate, together with the pathways around serine and glycine. This KEGG module is the most conserved one in the KEGG MODULE database and is found in almost all the completely sequenced genomes. The extensions are the pathways containing the reaction modules RM001, RM033, RM032, and RM002 for biosynthesis of branched-chain amino acids (left) and basic amino acids (bottom), and the pathways for biosynthesis of histidine and aromatic amino acids (top right). It is interesting to note that the so-called essential amino acids that cannot be synthesized in human and other organisms generally appear in these extensions. Furthermore, the bottom extension of basic amino acids appears to be most divergent containing multiple pathways for lysine biosynthesis and multiple gene sets for arginine biosynthesis.

Glycolysis, core module involving three-carbon compounds (module M00002, complete in this genome):
1) Glycerone phosphate <=> D-Glyceraldehyde 3-phosphate. D-Glyceraldehyde 3-phosphate <=> Glycerone phosphate (R01015, EC 5.3.1.1). Catalysed by triosephosphate isomerase (TIM): TPI1 (142017039).
2) D-Glyceraldehyde 3-phosphate <=> 3-Phospho-D-glyceroyl phosphate. D-Glyceraldehyde 3-phosphate + Orthophosphate + NAD+ <=> 3-Phospho-D-glyceroyl phosphate + NADH + H+ (R01061, EC 1.2.1.12). Catalysed by glyceraldehyde 3-phosphate dehydrogenase (phosphorylating): GAPDH (142016879).
3) 3-Phospho-D-glyceroyl phosphate <=> 3-Phospho-D-glycerate. ATP + 3-Phospho-D-glycerate <=> ADP + 3-Phospho-D-glyceroyl phosphate (R01512, EC 2.7.2.3). Catalysed by phosphoglycerate kinase: PGK1 (142019998).
4) 3-Phospho-D-glycerate <=> 2-Phospho-D-glycerate. 2-Phospho-D-glycerate <=> 3-Phospho-D-glycerate (R01518, EC 5.4.2.11). Catalysed by 2,3-bisphosphoglycerate-dependent phosphoglycerate mutase: PGAM2 (142004199), PGAM1 (142015637).
5) 2-Phospho-D-glycerate <=> Phosphoenolpyruvate. 2-Phospho-D-glycerate <=> Phosphoenolpyruvate + H2O (R00658, EC 4.2.1.11). Catalysed by enolase 1/2/3: ENO3 (142005677), ENO2 (142007081), ENO1 (142025591); enolase 4: ENO4 (142015550).
6) Phosphoenolpyruvate => Pyruvate. ATP + Pyruvate <=> ADP + Phosphoenolpyruvate (R00200, EC 2.7.1.40). Catalysed by pyruvate kinase: PKM (142019930); pyruvate kinase isozymes R/L: PKLR (142003538).

Urea cycle (module M00029, complete in this genome):
1) Ammonia => Carbamoyl phosphate. 2 ATP + Ammonia + CO2 + H2O <=> 2 ADP + Orthophosphate + Carbamoyl phosphate (R00149, EC 6.3.4.16). Catalysed by carbamoyl-phosphate synthase (ammonia): CPS1 (142016693).
2) Carbamoyl phosphate + L-Ornithine => L-Citrulline. Carbamoyl phosphate + L-Ornithine <=> Orthophosphate + L-Citrulline (R01398, EC 2.1.3.3). Catalysed by ornithine carbamoyltransferase: OTC (142013429).
3) L-Citrulline + L-Aspartate => N-(L-Arginino)succinate. ATP + L-Citrulline + L-Aspartate <=> AMP + Diphosphate + N-(L-Arginino)succinate (R01954, EC 6.3.4.5). Catalysed by argininosuccinate synthase: ASS1 (142023879).
4) N-(L-Arginino)succinate => L-Arginine + Fumarate. N-(L-Arginino)succinate <=> Fumarate + L-Arginine (R01086, EC 4.3.2.1). Catalysed by argininosuccinate lyase: ASL (142023020).
5) L-Arginine => L-Ornithine + Urea. L-Arginine + H2O <=> L-Ornithine + Urea (R00551, EC 3.5.3.1). Catalysed by arginase: ARG1 (142011321), ARG2 (142014539).

Pentose phosphate pathway, non-oxidative phase, fructose-6P => ribose-5P (module M00007, complete in this genome):
1) D-Fructose 6-phosphate + D-Glyceraldehyde 3-phosphate <=> D-Erythrose 4-phosphate + D-Xylulose 5-phosphate (R01067, EC 2.2.1.1). Catalysed by transketolase: TKT (142018948).
2) D-Erythrose 4-phosphate + D-Fructose 6-phosphate <=> Sedoheptulose 7-phosphate + D-Glyceraldehyde 3-phosphate. Sedoheptulose 7-phosphate + D-Glyceraldehyde 3-phosphate <=> D-Erythrose 4-phosphate + D-Fructose 6-phosphate (R08575, EC 2.2.1.2). Catalysed by transaldolase: TALDO1 (142013996).
3) Sedoheptulose 7-phosphate + D-Glyceraldehyde 3-phosphate <=> D-Ribose 5-phosphate + D-Xylulose 5-phosphate (R01641, EC 2.2.1.1). Catalysed by transketolase: TKT.
4) D-Xylulose 5-phosphate <=> D-Ribulose 5-phosphate. D-Ribulose 5-phosphate <=> D-Xylulose 5-phosphate (R01529, EC 5.1.3.1). Catalysed by ribulose-phosphate 3-epimerase: RPE (142016655).
5) D-Ribulose 5-phosphate <=> D-Ribose 5-phosphate. D-Ribose 5-phosphate <=> D-Ribulose 5-phosphate (R01056, EC 5.3.1.6). Catalysed by ribose 5-phosphate isomerase A: RPIA (142011937).

Citrate cycle, first carbon oxidation, oxaloacetate => 2-oxoglutarate (module M00010, complete in this genome):
1) Oxaloacetate + Acetyl-CoA => Citrate. Citrate + CoA <=> Acetyl-CoA + H2O + Oxaloacetate (R00351, EC 2.3.3.1). Catalysed by citrate synthase: CS (142003055).
2) Citrate => Isocitrate. Citrate <=> cis-Aconitate + H2O (R01325, EC 4.2.1.3). Catalysed by aconitate hydratase: ACO1 (142013386), ACO2 (142021320). Then: Isocitrate <=> cis-Aconitate + H2O (R01900, EC 4.2.1.3). Catalysed by aconitate hydratase: ACO1, ACO2. Alternatively: Citrate <=> Isocitrate (R01324, EC 4.2.1.3). Catalysed by aconitate hydratase: ACO1, ACO2.
3) Isocitrate => 2-Oxoglutarate. Isocitrate + NADP+ <=> Oxalosuccinate + NADPH + H+ (R01899, EC 1.1.1.42). Catalysed by isocitrate dehydrogenase: IDH1 (142016659), IDH2 (142019536). Then: Oxalosuccinate <=> 2-Oxoglutarate + CO2 (R00268, EC 1.1.1.42). Catalysed by isocitrate dehydrogenase: IDH1, IDH2. Alternatively: Isocitrate + NADP+ <=> 2-Oxoglutarate + CO2 + NADPH + H+ (R00267, EC 1.1.1.42). Catalysed by isocitrate dehydrogenase: IDH1, IDH2. Alternatively: Isocitrate + NAD+ <=> 2-Oxoglutarate + CO2 + NADH + H+ (R00709, EC 1.1.1.41). Catalysed by isocitrate dehydrogenase (NAD+): IDH3B (142012286), IDH3A (142019419), IDH3G (142024443).

Serine biosynthesis, glycerate-3P => serine (module M00020, complete in this genome):
1) 3-Phospho-D-glycerate <=> 3-Phosphonooxypyruvate. 3-Phospho-D-glycerate + NAD+ <=> 3-Phosphonooxypyruvate + NADH + H+ (R01513, EC 1.1.1.95). Catalysed by D-3-phosphoglycerate dehydrogenase / 2-oxoglutarate reductase: PHGDH (142017584).
2) 3-Phosphonooxypyruvate <=> O-Phospho-L-serine. O-Phospho-L-serine + 2-Oxoglutarate <=> 3-Phosphonooxypyruvate + L-Glutamate (R04173, EC 2.6.1.52). Catalysed by phosphoserine aminotransferase: PSAT1 (142013402).
3) O-Phospho-L-serine => L-Serine. O-Phospho-L-serine + H2O <=> L-Serine + Orthophosphate (R00582, EC 3.1.3.3). Catalysed by phosphoserine phosphatase: PSPH (142023180).

Proline biosynthesis, glutamate => proline (module M00015, complete in this genome):
1) L-Glutamate => L-Glutamyl 5-phosphate. ATP + L-Glutamate <=> ADP + L-Glutamyl 5-phosphate (R00239, EC 2.7.2.11). Catalysed by delta-1-pyrroline-5-carboxylate synthetase: ALDH18A1 (142015662).
2) L-Glutamyl 5-phosphate => L-Glutamate 5-semialdehyde. L-Glutamate 5-semialdehyde + Orthophosphate + NADP+ <=> L-Glutamyl 5-phosphate + NADPH + H+ (R03313, EC 1.2.1.41). Catalysed by delta-1-pyrroline-5-carboxylate synthetase: ALDH18A1.
3) L-Glutamate 5-semialdehyde => (S)-1-Pyrroline-5-carboxylate. L-Glutamate 5-semialdehyde <=> (S)-1-Pyrroline-5-carboxylate + H2O (R03314). Non-enzymatic.
4) (S)-1-Pyrroline-5-carboxylate => L-Proline. L-Proline + NADP+ <=> (S)-1-Pyrroline-5-carboxylate + NADPH + H+ (R01251, EC 1.5.1.2). Catalysed by pyrroline-5-carboxylate reductase: PYCR3 (142009077), PYCR1 (142023559).

Cysteine biosynthesis, homocysteine + serine => cysteine (module M00338, complete in this genome):
1) L-Serine + L-Homocysteine => L-Cystathionine. L-Serine + L-Homocysteine <=> L-Cystathionine + H2O (R01290, EC 4.2.1.22). Catalysed by cystathionine beta-synthase: 142006901, 142013758.
2) L-Cystathionine => L-Cysteine. L-Cystathionine + H2O <=> L-Cysteine + Ammonia + 2-Oxobutanoate (R01001, EC 4.4.1.1). Catalysed by cystathionine gamma-lyase: CTH (142018048).

Further reactions:
- 3-Methyl-2-oxobutanoic acid <=> L-Valine. L-Valine + 2-Oxoglutarate <=> 3-Methyl-2-oxobutanoic acid + L-Glutamate (R01214, EC 2.6.1.42). Catalysed by branched-chain amino acid aminotransferase: BCAT1 (142018776), BCAT2 (142024247).
- (S)-3-Methyl-2-oxopentanoic acid <=> L-Isoleucine. L-Isoleucine + 2-Oxoglutarate <=> (S)-3-Methyl-2-oxopentanoic acid + L-Glutamate (R02199, EC 2.6.1.42). Catalysed by branched-chain amino acid aminotransferase: BCAT1, BCAT2.
- L-Homocysteine => L-Methionine. 5-Methyltetrahydrofolate + L-Homocysteine <=> Tetrahydrofolate + L-Methionine (R00946, EC 2.1.1.13). Catalysed by 5-methyltetrahydrofolate--homocysteine methyltransferase: MTR (142011139).
- L-Glutamate => N-Acetyl-L-glutamate. Acetyl-CoA + L-Glutamate <=> CoA + N-Acetyl-L-glutamate (R00259, EC 2.3.1.1). Catalysed by N-acetylglutamate synthase: NAGS (142002793).
- L-Threonine => 2-Oxobutanoate. L-Threonine <=> 2-Oxobutanoate + Ammonia (R00996, EC 4.3.1.19). Catalysed by threonine dehydratase: 142016026; L-serine/L-threonine ammonia-lyase: 142022508, SDSL (142022604).
- L-Methionine => S-Adenosyl-L-methionine. Orthophosphate + Diphosphate + S-Adenosyl-L-methionine <=> ATP + L-Methionine + H2O (R00177, EC 2.5.1.6). Catalysed by S-adenosylmethionine synthetase: MAT2A (142004351), 142013327, MAT1A (142015680), MAT2B (142021025).
- N-Acetylornithine => L-Ornithine. N-Acetylornithine + H2O <=> Acetate + L-Ornithine (R00669, EC 3.5.1.14). Catalysed by aminoacylase: ACY1 (142018912).
- D-Fructose 6-phosphate <=> D-Fructose 1,6-bisphosphate. ATP + D-Fructose 6-phosphate <=> ADP + D-Fructose 1,6-bisphosphate (R00756, EC 2.7.1.11). Catalysed by 6-phosphofructokinase 1: PFKM (142002944), PFKP (142008099), PFKL (142018613).
- D-Fructose 1,6-bisphosphate <=> D-Glyceraldehyde 3-phosphate. D-Fructose 1,6-bisphosphate <=> Glycerone phosphate + D-Glyceraldehyde 3-phosphate (R01068, EC 4.1.2.13). Catalysed by fructose-bisphosphate aldolase, class I: ALDOB (142013363), ALDOC (142023204).
- Phenylpyruvate => L-Phenylalanine. L-Phenylalanine + 2-Oxoglutarate <=> Phenylpyruvate + L-Glutamate (R00694, EC 2.6.1.1). Catalysed by aspartate aminotransferase, cytoplasmic: GOT1L1 (142004210), GOT1 (142015651); aspartate aminotransferase, mitochondrial: GOT2 (142020914).
- 3-(4-Hydroxyphenyl)pyruvate => L-Tyrosine. L-Tyrosine + 2-Oxoglutarate <=> 3-(4-Hydroxyphenyl)pyruvate + L-Glutamate (R00734, EC 2.6.1.1). Catalysed by aspartate aminotransferase, cytoplasmic: GOT1L1, GOT1; aspartate aminotransferase, mitochondrial: GOT2.
- D-Ribose 5-phosphate => 5-Phospho-alpha-D-ribose 1-diphosphate. ATP + D-Ribose 5-phosphate <=> AMP + 5-Phospho-alpha-D-ribose 1-diphosphate (R01049, EC 2.7.6.1). Catalysed by ribose-phosphate pyrophosphokinase: PRPS2 (142012514), PRPS1 (142020042).
- Pyruvate => Oxaloacetate. ATP + Pyruvate + HCO3- <=> ADP + Orthophosphate + Oxaloacetate (R00344, EC 6.4.1.1). Catalysed by pyruvate carboxylase: PC (142018828).
- L-Aspartate <=> Oxaloacetate. L-Aspartate + 2-Oxoglutarate <=> Oxaloacetate + L-Glutamate (R00355, EC 2.6.1.1). Catalysed by aspartate aminotransferase, cytoplasmic: GOT1L1, GOT1; aspartate aminotransferase, mitochondrial: GOT2.
- L-Aspartate => L-Asparagine. ATP + L-Aspartate + L-Glutamine + H2O <=> AMP + Diphosphate + L-Asparagine + L-Glutamate (R00578, EC 6.3.5.4). Catalysed by asparagine synthase (glutamine-hydrolysing): ASNS (142008879).
- L-Glutamate => L-Glutamine. ATP + L-Glutamate + Ammonia <=> ADP + Orthophosphate + L-Glutamine (R00253, EC 6.3.1.2). Catalysed by glutamine synthetase: GLUL (142017459), 142023858.
- L-Threonine <=> Glycine. L-Threonine <=> Glycine + Acetaldehyde (R00751, EC 4.1.2.48). Catalysed by threonine aldolase: 142023385.
- Glycine <=> L-Serine. 5,10-Methylenetetrahydrofolate + Glycine + H2O <=> Tetrahydrofolate + L-Serine (R00945, EC 2.1.2.1). Catalysed by glycine hydroxymethyltransferase: SHMT2 (142003270), SHMT1 (142021469).
- L-Serine => Pyruvate. L-Serine <=> Pyruvate + Ammonia (R00220, EC 4.3.1.17, 4.3.1.19). Catalysed by threonine dehydratase: 142016026; L-serine/L-threonine ammonia-lyase: 142022508, SDSL.
- 2-Oxoglutarate <=> L-Glutamate. L-Alanine + 2-Oxoglutarate <=> Pyruvate + L-Glutamate (R00258, EC 2.6.1.2). Catalysed by alanine transaminase: GPT (142008390), GPT2 (142020843).
- (S)-1-Pyrroline-5-carboxylate => L-Proline. L-Proline + NAD+ <=> (S)-1-Pyrroline-5-carboxylate + NADH + H+ (R01248, EC 1.5.1.2). Catalysed by pyrroline-5-carboxylate reductase: PYCR3, PYCR1.
- L-Phenylalanine => L-Tyrosine. Tetrahydrobiopterin + L-Phenylalanine + Oxygen <=> Dihydrobiopterin + L-Tyrosine + H2O (R01795, EC 1.14.16.1). Catalysed by phenylalanine-4-hydroxylase: PAH (142017046).
- L-Leucine <=> 4-Methyl-2-oxopentanoate. L-Leucine + 2-Oxoglutarate <=> 4-Methyl-2-oxopentanoate + L-Glutamate (R01090, EC 2.6.1.42). Catalysed by branched-chain amino acid aminotransferase: BCAT1, BCAT2.

Modules complete in this genome:
- Serine biosynthesis, glycerate-3P => serine (M00020)
- Urea cycle (M00029)
- Cysteine biosynthesis, homocysteine + serine => cysteine (M00338)
- Citrate cycle, first carbon oxidation, oxaloacetate => 2-oxoglutarate (M00010)
- Glycolysis, core module involving three-carbon compounds (M00002)
- PRPP biosynthesis, ribose-5P => PRPP (M00005)
- Pentose phosphate pathway, non-oxidative phase, fructose-6P => ribose-5P (M00007)
- Proline biosynthesis, glutamate => proline (M00015)
- Arginine biosynthesis, ornithine => arginine (M00844)
